Organism: Homo sapiens
Category: Metabolic

Steps:
1. NADH + Dihydroxyacetone phosphate + Hydrogen Ion => NAD + Glycerol 3-phosphate; catalyst: Glycerol-3-phosphate dehydrogenase [NAD(+)], cytoplasmic (GPD1)
2. Isoeicosanoyl-CoA + Glycerol 3-phosphate => Coenzyme A + LPA(i-20:0/0:0); catalyst: Glycerol-3-phosphate acyltransferase 1, mitochondrial (GPAM)
3. LPA(i-20:0/0:0) + Isoheptadecanoyl-CoA => Coenzyme A + PA(i-20:0/i-17:0); catalyst: 1-acyl-sn-glycerol-3-phosphate acyltransferase alpha (AGPAT1)
4. Water + PA(i-20:0/i-17:0) => DG(i-20:0/i-17:0/0:0) + Phosphate; catalyst: Phosphatidate phosphatase LPIN1 (LPIN1)
5. Anteisoheneicosanoyl-CoA + DG(i-20:0/i-17:0/0:0) => Coenzyme A + TG(i-20:0/i-17:0/a-21:0); catalyst: Diacylglycerol O-acyltransferase 1 (DGAT1)

Linked pathways:
Glycolysis via Dihydroxyacetone phosphate

Proteins:
Glycerol-3-phosphate acyltransferase 1, mitochondrial (GPAM, Q9HCL2); Glycerol-3-phosphate dehydrogenase [NAD(+)], cytoplasmic (GPD1, P21695); 1-acyl-sn-glycerol-3-phosphate acyltransferase alpha (AGPAT1, Q99943); Diacylglycerol O-acyltransferase 1 (DGAT1, O75907); Phosphatidate phosphatase LPIN1 (LPIN1, Q14693)

Metabolites:
Anteisoheneicosanoyl-CoA; Coenzyme A; DG(i-20:0/i-17:0/0:0); Dihydroxyacetone phosphate; Glycerol 3-phosphate; Hydrogen Ion; Isoeicosanoyl-CoA; Isoheptadecanoyl-CoA; LPA(i-20:0/0:0); NAD; NADH; PA(i-20:0/i-17:0); Phosphate; TG(i-20:0/i-17:0/a-21:0); Water

Summary:
A triglyceride (TG, triacylglycerol, TAG, or triacylglyceride) is an ester derived from glycerol and three fatty acids. Triglycerides are the main constituents of body fat in humans and other animals, as well as vegetable fat. They are also present in the blood to enable the bidirectional transference of adipose fat and blood glucose from the liver, and are a major component of human skin oils. (Wikipedia) De novo biosynthesis of triglycerides is also known as the phosphatidic acid pathway, and it is mainly associated with the liver and adipose tissue. All membrane-localized enzymes are coloured dark green in the image. First, dihydroxyacetone phosphate (or glycerone phosphate) from glycolysis is used by the cytosolic enzyme glycerol-3-phosphate dehydrogenase [NAD(+)] to synthesize sn-glycerol 3-phosphate. Second, the mitochondrial outer membrane enzyme glycerol-3-phosphate acyltransferase esterifies an acyl-group to the sn-1 position of sn-glycerol 3-phosphate to form 1-acyl-sn-glycerol 3-phosphate (lysophosphatidic acid or LPA). The next three steps are localized to the endoplasmic reticulum membrane. The enzyme 1-acyl-sn-glycerol-3-phosphate acyltransferase converts LPA into phosphatidic acid (1,2-diacyl-sn-glycerol 3-phosphate) by esterifying an acyl-group to the sn-2 position of the glycerol backbone. Next, magnesium-dependent phosphatidate phosphatase catalyzes the conversion of phosphatidic acid into diacylglycerol. Last, the enzyme diacylglycerol O-acyltransferase synthesizes triacylglycerol from diacylglycerol and a fatty acyl-CoA.

References:
PMID 18238778, PMID 21873652, PMID 16214399, PMID 8944226, PMID 24549054, PMID 7772607, PMID 14702039, PMID 17974005

Pathway: De Novo Triacylglycerol Biosynthesis TG(i-20:0/i-17:0/a-21:0) (SMP0040520, PW041424)